A KEGG organism pathway
Organism: Clostridium botulinum A ATCC 19397 (Prokaryotes > Bacteria > Clostridia > Clostridium)
Projected from a reference pathway through KEGG orthologs, so not all of it need apply to this organism.

Reaction sequence 1 (genes listed for only part of it)
Step 1: GTP => 2,5-Diamino-6-(5-phospho-D-ribosylamino)pyrimidin-4(3H)-one. GTP + 4 H2O <=> Formate + 2,5-Diamino-6-(5-phospho-D-ribosylamino)pyrimidin-4(3H)-one + 2 Orthophosphate (R00425, EC 3.5.4.25). Catalysed by 3,4-dihydroxy 2-butanone 4-phosphate synthase / GTP cyclohydrolase II: ribAB (CLB_2830).
Step 2: 2,5-Diamino-6-(5-phospho-D-ribosylamino)pyrimidin-4(3H)-one => 5-Amino-6-(5'-phosphoribosylamino)uracil. 2,5-Diamino-6-(5-phospho-D-ribosylamino)pyrimidin-4(3H)-one + H2O <=> 5-Amino-6-(5'-phosphoribosylamino)uracil + Ammonia (R03459, EC 3.5.4.26). Catalysed by diaminohydroxyphosphoribosylaminopyrimidine deaminase / 5-amino-6-(5-phosphoribosylamino)uracil reductase: ribD (CLB_2832).
Step 3: 5-Amino-6-(5'-phosphoribosylamino)uracil => 5-Amino-6-(5'-phospho-D-ribitylamino)uracil. 5-Amino-6-(5'-phospho-D-ribitylamino)uracil + NADP+ <=> 5-Amino-6-(5'-phosphoribosylamino)uracil + NADPH + H+ (R03458, EC 1.1.1.193). Catalysed by diaminohydroxyphosphoribosylaminopyrimidine deaminase / 5-amino-6-(5-phosphoribosylamino)uracil reductase: ribD.
Step 4: 5-Amino-6-(5'-phospho-D-ribitylamino)uracil => 5-Amino-6-(1-D-ribitylamino)uracil. Reaction R07280. No gene is listed for this step.
Step 5: New starting compound: D-Ribulose 5-phosphate => L-3,4-Dihydroxybutan-2-one 4-phosphate. D-Ribulose 5-phosphate <=> L-3,4-Dihydroxybutan-2-one 4-phosphate + Formate (R07281, EC 4.1.99.12). Catalysed by 3,4-dihydroxy 2-butanone 4-phosphate synthase: ribB (CLB_2882); 3,4-dihydroxy 2-butanone 4-phosphate synthase / GTP cyclohydrolase II: ribAB.
Step 6: 5-Amino-6-(1-D-ribitylamino)uracil + L-3,4-Dihydroxybutan-2-one 4-phosphate => 6,7-Dimethyl-8-(D-ribityl)lumazine. 5-Amino-6-(1-D-ribitylamino)uracil + L-3,4-Dihydroxybutan-2-one 4-phosphate <=> 6,7-Dimethyl-8-(D-ribityl)lumazine + 2 H2O + Orthophosphate (R04457, EC 2.5.1.78). Catalysed by 6,7-dimethyl-8-ribityllumazine synthase: ribH (CLB_2829).
Step 7: 6,7-Dimethyl-8-(D-ribityl)lumazine => Riboflavin. 2 6,7-Dimethyl-8-(D-ribityl)lumazine <=> Riboflavin + 5-Amino-6-(1-D-ribitylamino)uracil (R00066, EC 2.5.1.9). Catalysed by riboflavin synthase: ribE (CLB_2831).
Step 8: Riboflavin => FMN. ATP + Riboflavin <=> ADP + FMN (R00549, EC 2.7.1.26). Catalysed by riboflavin kinase / FMN adenylyltransferase: ribF (CLB_2278).
Step 9: FMN => FAD. ATP + FMN <=> Diphosphate + FAD (R00161, EC 2.7.7.2). Catalysed by riboflavin kinase / FMN adenylyltransferase: ribF.

Further reactions
- Dimethylallyl diphosphate => Dimethylallyl phosphate. Dimethylallyl diphosphate + H2O <=> Dimethylallyl phosphate + Orthophosphate (R12896, EC 3.6.1.-). Catalysed by ADP-ribose diphosphatase: CLB_0515, CLB_1804.
- Prenol => Dimethylallyl phosphate. Prenol + ATP <=> Dimethylallyl phosphate + ADP (R12897, EC 2.7.1.-). Catalysed by hydroxyethylthiazole kinase: thiM-1 (CLB_0491), thiM-2 (CLB_2193).

This pathway is Riboflavin metabolism - Clostridium botulinum A ATCC 19397.
KEGG pathway cba00740
Class: Metabolism > Metabolism of cofactors and vitamins
